Pyrimidine metabolism in an organism or community that the file does not name
Subsystem of S9_minglc_871_04-11-2021 (andreas-wagner-uzh/community-assembly-2022), a genome-scale metabolic model of an organism or community that the file does not name. It holds 7 reactions.
The model file names no subsystems; reactions are grouped by the subsystem or pathway that their identifiers have in BiGG, VMH, KEGG or MetaCyc, so a group may be only a fragment of its pathway.

1. N-Carbamoyl-beta-alanine amidohydrolase
   H2O + 3-Ureidopropanoate → CO2 + NH3 + ala-B  (cytosol)

2. UDP diphosphohydrolase
   H2O + udp → Phosphate + ump  (cytosol)

3. Cytidine:orthophosphate alpha-D-ribosyltransferase
   csn + Ribose 1-phosphate → Phosphate + cytd  (cytosol)

4. 5,10-methylenetetrahydrofolate,FADH2:dUMP C-methyltransferase
   5-10-Methylenetetrahydrofolate + dump + fadh2 → FAD + Tetrahydrofolate + dtmp  (cytosol)

5. 5,6-Dihydrothymine:NADP+ oxidoreductase
   NADP + Dihydrothymine ⇌ NADPH + H+ + thym  (cytosol)

6. CTP aminohydrolase
   H2O + CTP → NH3 + UTP  (cytosol)

7. (S)-Dihydroorotate:(acceptor) oxidoreductase
   NAD + dhor-S ⇌ NADH + H+ + orot  (cytosol)